EMBL GEMs Campylobacter concisus ATCC 33237: Cysteine Metabolism
Organism: Campylobacter concisus ATCC 33237
8 reactions and 8 genes.
The model file names no subsystems; reactions are grouped by the subsystem or pathway that their identifiers have in BiGG, VMH, KEGG or MetaCyc, so a group may be only a fragment of its pathway.

reaction | equation | compartment | EC | gene rule | PMID
Alanyl aminopeptidase (cys-gly) | Cys-Gly + H2O → L-Cysteine + Glycine | cytosol | 3.4.13.18 | CCON33237_RS02995 [WP_054196331_1] or CCON33237_RS06550 [WP_054196910_1] | -
Cysteine Desulfhydrase | L-Cysteine + H2O → Hydrogen sulfide + Ammonium + Pyruvate | cytosol | 4.4.1.8 | CCON33237_RS08905 [WP_054197286_1] | -
Cysteine synthase | O-Acetyl-L-serine + Hydrogen sulfide → Acetate + L-Cysteine + H+ | cytosol | 2.5.1.65 | CCON33237_RS04010 [WP_054196490_1] | -
3',5'-bisphosphate nucleotidase | H2O + Adenosine 3',5'-bisphosphate → AMP + Phosphate | cytosol | 3.1.3.7 | CCON33237_RS08305 [WP_054197206_1] | -
Sulfate adenyltransferase | ATP + GTP + H2O + Sulfate → Adenosine 5'-phosphosulfate + GDP + Phosphate + Diphosphate | cytosol | 2.7.7.4 | tuf [WP_021090663_1] | -
Serine O-acetyltransferase | Acetyl-CoA + L-Serine ⇌ O-Acetyl-L-serine + CoA | cytosol | 2.3.1.30 | epsC [WP_054196439_1] | -
O-acetyl-L-serine sulfhydrylase | O-Acetyl-L-serine + Thiosulfate → Acetate + S-Sulfo-L-cysteine | cytosol | 2.5.1.47 | fliI [WP_054196005_1] | -
S-sulfo-L-cysteine sulfite lyase | 2 Reduced glutathione + S-Sulfo-L-cysteine → L-Cysteine + Oxidized glutathione + H+ + Sulfite | cytosol | - | - | -